One subsystem of AGORA2 Staphylococcus aureus M1578, a genome-scale metabolic model of Staphylococcus aureus M1578, version 2.01: 8 reactions and 8 genes.

reaction | equation | compartment | EC | gene rule | PMID
L-alanine dehydrogenase | L-alanine + Water + Nicotinamide adenine dinucleotide => proton + Nicotinamide adenine dinucleotide - reduced + Ammonium + Pyruvate | cytosol | 1.4.1.1 | 1158506.3.1346.peg or 1158506.3.1615.peg | -
Alanine Racemase | L-alanine <=> D-alanine | cytosol | 5.1.1.1 | 1158506.3.1981.peg | -
D-alanine--D-alanine ligase (EC 6.3.2.4) | 2 D-alanine + ATP => ADP + D-Alanyl-D-alanine + proton + hydrogenphosphate | cytosol | 6.3.2.4 | - | -
Argininosuccinate Lyase | N(omega)-(L-Arginino)succinate <=> L-arginine + Fumarate | cytosol | 4.3.2.1 | 1158506.3.1836_25.peg or 1158506.3.864_26.peg | -
Argininosuccinate Synthase | L-aspartate + ATP + L-citrulline => AMP + N(omega)-(L-Arginino)succinate + proton + Diphosphate | cytosol | 6.3.4.5 | 1158506.3.865_23.peg | -
Asparagine Synthase (Glutamine-Hydrolysing) | L-aspartate + ATP + L-glutamine + Water => AMP + L-asparagine + L-glutamate + proton + Diphosphate | cytosol | 6.3.5.4 | - | -
L-Asparagine Amidohydrolase / Cyanoamino Acid Metabolism / Nitrogen Metabolism Ec:3.5.1.1 Ec:3.5.1.38 | L-asparagine + Water => L-aspartate + Ammonium | cytosol | 3.5.1.38 | 1158506.3.1384_15.peg | -
Aspartate Transaminase | 2-Oxoglutarate + L-aspartate <=> L-glutamate + Oxaloacetate | cytosol | 2.6.1.1 | 1158506.3.1865.peg | -

Subsystem: Alanine and aspartate metabolism